AGORA2 Escherichia coli C639 08, a genome-scale metabolic model of Escherichia coli C639 08: subsystems with one or two reactions

Toluene degradation
- (Hydroxymethylphenyl)succinyl-CoA + NAD+ <-> Benzoylsuccinyl-CoA + H+ + NADH in the cytosol. (3S)-3-Hydroxyacyl-CoA:NAD+ oxidoreductase, encoded by ECC63908_RS06995 or ECC63908_RS06380.
- 4-Methylmuconolactone <-> 3-Methylmuconolactone in the cytosol. 4-Carboxymethyl-4-methylbut-2-en-1,4-olide methylmutase, encoded by WP_001298348.1.

Carbon fixation pathways in prokaryotes
- 3-hydroxypropanoyl-CoA(4-) <-> H2O + acryloyl-CoA(4-) in the cytosol. 3-Hydroxypropionyl-CoA hydro-lyase, encoded by (ECC63908_RS06995 or ECC63908_RS06380) or (WP_001069467.1 or ECC63908_RS24245).

Glycine, serine and threonine metabolism
- 2-Aminobut-2-enoate + H2O <-> 2-Oxobutanoate + Ammonium in the cytosol. 2-Aminobut-2-enoate aminohydrolase (spontaneous), encoded by ECC63908_RS21490.

Ether lipid metabolism
- Acyl coenzyme A + 1-Alkenylglycerophosphocholine <-> Choline plasmalogen + CoA + H+ in the cytosol. Acyl-CoA:1-O-alk-1-enyl-glycero-3-phosphocholine 2-O-acyltransferase, encoded by WP_001213844.1.

Atrazine degradation
- Biuret + H2O <-> Allophanate + Ammonium in the cytosol. biuret amidohydrolase, encoded by ECC63908_RS15895 or WP_000114984.1.
- Biuret + H2O + H+ <-> CO2 + Ammonium + Urea in the cytosol. Biuret amidohydrolase, encoded by ECC63908_RS15895 or WP_000114984.1.

Transport, extracellular
- Benzamide [extracellular space] <-> Benzamide [periplasm]. Benzamide diffusion extracellular to periplasm, no gene assigned.

C5-branched dibasic acid metabolism
- (3S)-Citryl-CoA <-> Acetyl-CoA + H+ + Oxaloacetate in the cytosol. (3S)-citryl-CoA oxaloacetate-lyase (acetyl-CoA-forming), encoded by ECC63908_RS09570 or WP_000478684.1.

Oxidative phosphorylation
- 2 Ferrocytochrome C + Hydrogen peroxide + 2 H+ -> 2 Ferricytochrome c + 2 H2O in the cytosol. Cytochrome c peroxidase (EC 1.11.1.5), encoded by WP_000784834.1.
- H2O + Diphosphate -> H+ + 2 phosphate in the cytosol. Inorganic Diphosphatase (EC 3.6.1.1), encoded by ECC63908_RS14665 or WP_000055070.1.

Biosynthesis of siderophore group nonribosomal peptides
- H2O + Isochorismate -> 2,3-Dihydro-2,3-dihydroxybenzoate + Pyruvate in the cytosol. isochorismatase (EC 3.3.2.1), encoded by ECC63908_RS18030 or ECC63908_RS06300.
- 2,3-Dihydro-2,3-dihydroxybenzoate + NAD+ <-> 2,3-Dihydroxybenzoate + H+ + NADH in the cytosol. 2,3-dihydro-2,3-dihydroxybenzoate dehydrogenase (EC 1.3.1.28), encoded by ECC63908_RS18035.

Nicotine degradation
- 2,3-Dimethylmalate <-> Propionate + Pyruvate in the cytosol. 2,3-Dimethylmalate pyruvate-lyase, encoded by WP_000639996.1.

Diterpenoid biosynthesis
- 2-Oxoglutarate + Gibberellin A9 + O2 <-> CO2 + Gibberellin A4 + Succinate in the cytosol. (Gibberellin-9),2-oxoglutarate:oxygen oxidoreductase (3beta-hydroxylating), encoded by WP_000004069.1.
- 2-Oxoglutarate + Gibberellin 20 + O2 -> CO2 + Gibberellin 1 + Succinate in the cytosol. (Gibberellin-20),2-oxoglutarate:oxygen oxidoreductase (3beta-hydroxylating), encoded by WP_000004069.1.

Heparan sulfate degradation
- H2O + Lactulose -> D-Fructose + D-Galactose in the cytosol. B-galactosidase (Lactulose), encoded by 1126911.3.2004_12.peg.

tRNA Charging
- L-Glutamyl-tRNA(Glu) + H+ + NADPH -> L-Glutamate 1-semialdehyde + NADP+ + tRNA (Glu) in the cytosol. glutamyl-tRNA reductase (EC 1.2.1.70), encoded by ECC63908_RS09050 or WP_000173201.1.
- ATP + L-glutamate + tRNA (Glu) -> AMP + L-Glutamyl-tRNA(Glu) + Diphosphate in the cytosol. Glutamyl-tRNA synthetase (EC 6.1.1.17), encoded by ECC63908_RS19290.

Inorganic ion metabolism
- Mercury + NADP+ <-> H+ + Hg2+ + NADPH in the cytosol. Hg:NADP+ oxidoreductase, encoded by ECC63908_RS20975.

Glycosphingolipid metabolism
- gibberellin A1(1-) + H2O -> GA2 + D-Galactose in the cytosol. Beta-Galactosidase (EC 3.2.1.23), encoded by ECC63908_RS10070.

Arachidonic acid metabolism
- 5(S)-HPETE(1-) + 2 Reduced glutathione -> 5(S)-HETE + Oxidized glutathione + H2O in the cytosol. Glutathione Peroxidase (EC 1.11.1.9), encoded by WP_001154183.1 or ECC63908_RS16100.

Bile acid synthesis
- 3a,7a-Dihydroxy-5b-24-oxocholestanoyl-CoA + CoA -> chenodeoxycholoyl coenzyme a + Propanoyl-CoA in the cytosol. Propanoyl Coenzyme A C-Acyltransferase cytosolic, encoded by WP_001298545.1 or ECC63908_RS10080.
- NAD+ + 5beta-cholestane-3alpha,7alpha,26-triol <-> H+ + NADH + 3alpha,7alpha-dihydroxy-5beta-cholestan-26-al in the cytosol. Alcohol Dehydrogenase Bile Acid Biosynthesis, encoded by ECC63908_RS08860 or ECC63908_RS16550 or WP_000737363.1 or WP_001058802.1 or ECC63908_RS13525 or ECC63908_RS10135 or ECC63908_RS00225 or WP_001314371.1 or ECC63908_RS03935.

Histone phosphorylation
- Protein serine <-> [Protein]-D-serine in the cytosol. [Protein]-L-serine epimerase, encoded by WP_001312258.1 or ECC63908_RS14215.
- ATP + Protein histidine -> ADP + H+ + Protein N-pros-phosphohistidine in the cytosol. ATP:protein-L-histidine N(pi)-phosphotransferase, encoded by WP_000095707.1 or ECC63908_RS23235 or ECC63908_RS07215.

Limonene and pinene degradation
- cis-2-Methyl-5-isopropylhexa-2,5-dienal + H2O + NAD+ <-> cis-2-Methyl-5-isopropylhexa-2,5-dienoic acid + 2 H+ + NADH in the cytosol. cis-2-Methyl-5-isopropylhexa-2,5-dienal dehydrogenase, encoded by WP_000799946.1 or WP_001289173.1 or ECC63908_RS12940.
- H2O + NAD+ + trans-2-Methyl-5-isopropylhexa-2,5-dienal <-> 2 H+ + NADH + trans-2-Methyl-5-isopropylhexa-2,5-dienoic acid in the cytosol. trans-2-Methyl-5-isopropylhexa-2,5-dienal dehydrogenase, encoded by WP_000799946.1 or WP_001289173.1 or ECC63908_RS12940.

Naphthalene degradation
- 2-Methylnaphthalene + Fumarate -> Naphthyl-2-methyl-succinic acid in the cytosol. Spore photoproduct lyase (EC 4.1.99.-), encoded by WP_001076989.1.
- Naphthyl-2-methyl-succinic acid + Succinyl-CoA <-> Naphthyl-2-methyl-succinyl-CoA + Succinate in the cytosol. Acetyl-CoA:acetoacetyl-CoA transferase, alpha subunit (EC 2.8.3.8) (EC 2.8.3.-), encoded by (ECC63908_RS07580 or ECC63908_RS16190) and (ECC63908_RS07585 or ECC63908_RS16190).

D-Arginine and D-ornithine metabolism
- Ornithine <-> D-ornithinium(1+) in the cytosol. Ornithine racemase, encoded by ECC63908_RS06380 or ECC63908_RS06995.

Cyanoamino acid metabolism
- (Z)-Phenylacetaldehyde oxime <-> Benzyl cyanide + H2O in the cytosol. (Z)-phenylacetaldehyde-oxime hydro-lyase, encoded by ECC63908_RS09175 or ECC63908_RS04335.

CoA catabolism
- H2O + pantetheine -> cysteaminium + (R)-Pantothenate in the cytosol. (R)-Pantetheine Amidohydrolase (EC 3.5.1.92), encoded by ECC63908_RS24810 or WP_000368502.1.
- N-[(R)-pantothenoyl]-L-cysteinate + ATP <-> N-((R)-4-Phosphopantothenoyl)-L-cysteine + ADP + H+ in the cytosol. ATP:Pantothenate 4-Phosphotransferase (EC 2.7.1.33), encoded by ECC63908_RS15520.

Lipoate metabolism
- ATP + Lipoate <-> lipoyl-AMP(1-) + Diphosphate in the cytosol. RE1944 (EC 2.3.1.65), encoded by ECC63908_RS01005 or ECC63908_RS01010.

Isoquinoline alkaloid biosynthesis
- 1,2-Dehydroreticulinium + NADPH <-> NADP+ + (R)-Reticuline in the cytosol. (R)-reticuline:NADP+ oxidoreductase, encoded by ECC63908_RS12580.
- S-Adenosyl-L-methionine + Phospholipid olefinic fatty acid <-> S-Adenosyl-L-homocysteine + H+ + Phospholipid methylene fatty acid in the cytosol. S-Adenosyl-L-methionine:unsaturated-phospholipid methyltransferase, encoded by ECC63908_RS06325.

Carbon fixation in photosynthetic organisms
- H2O + Sedoheptulose 1,7-bisphosphate -> phosphate + Sedoheptulose 7-phosphate in the cytosol. Sedoheptulose 1,7-bisphosphate 1-phosphohydrolase, encoded by ECC63908_RS21060.

Selenoamino acid metabolism
- H2O + Se-Adenosylselenohomocysteine -> Adenosine + Selenohomocysteine in the cytosol. Se-Adenosylselenohomocysteine Hydrolase (EC 3.3.1.1), encoded by ECC63908_RS06300.
- ATP + H2O + Selenide -> AMP + phosphate + Selenophosphate in the cytosol. Selenophosphate Synthase (EC 2.7.9.3), encoded by ECC63908_RS24715 or (WP_001347066.1 or WP_000371928.1).